Pseudoflavonifractor capillosus strain ATCC 29799 (cgj-tang/MAMBO_MCMC_run): Glycine and Serine Metabolism
Organism: Pseudoflavonifractor capillosus ATCC 29799
4 reactions and 3 genes.
The model file names no subsystems; reactions are grouped by the subsystem or pathway that their identifiers have in BiGG, VMH, KEGG or MetaCyc, so a group may be only a fragment of its pathway.

1. phosphoserine transaminase (PSERT), EC 2.6.1.52
   3-phosphonatooxypyruvate(3-) + L-glutamate(1-) -> 2-Oxoglutarate + O-Phospho-L-serine  (cytosol)
   Genes: 411467.6.peg.2151 [g489]

2. phosphoserine phosphatase (L-serine) (PSP_L), EC 3.1.3.3
   Water + O-Phospho-L-serine -> hydrogenphosphate + L-serine  (cytosol)
   Genes: 411467.6.peg.1254 [g490]

3. glycine hydroxymethyltransferase, reversible (GHMT2r), EC 2.1.2.1
   L-serine + 5,6,7,8-Tetrahydrofolate <-> Glycine + Water + 5,10-Methylenetetrahydrofolate  (cytosol)
   Genes: 411467.6.peg.1663 [g279]

4. L-threonine dehydrogenase (THRD), EC 1.1.1.103
   Nicotinamide adenine dinucleotide + L-threonine -> L-2-amino-3-oxobutanoic acid + proton + Nicotinamide adenine dinucleotide - reduced  (cytosol)

Genes: 411467.6.peg.1663, 411467.6.peg.2151, 411467.6.peg.1254